Organism: Saccharomyces cerevisiae S288C
Source: YMDB

Proteins:
Probable 1-acyl-sn-glycerol-3-phosphate acyltransferase (SLC1, YDL052C, P33333); Glycerol-3-phosphate O-acyltransferase 1 (GPT1, YBL011W, P32784); Glycerol-3-phosphate O-acyltransferase 2 (GPT2, YKR067W, P36148); Lysophospholipid acyltransferase (ALE1, YOR175C, Q08548); CDP-diacylglycerol--glycerol-3-phosphate 3-phosphatidyltransferase (PGS1, YCL004W, P25578); Phosphatidate cytidylyltransferase (CDS1, YBR029C, P38221); Cardiolipin synthase (CRD1, YDL142C, Q07560); Lipase 5 (TGL5, YOR081C, Q12043); Lipase 4 (TGL4, YKR089C, P36165); Phosphatidylglycerophosphatase GEP4, mitochondrial (GEP4, YHR100C, P38812); Taz1p (N1NWI7); Cld1p (N1P9W4); Mitochondrial distribution and morphology protein 35 (MDM35, YKL053C-A, O60200); Mitochondrial distribution and morphology protein 10 (MDM10, YAL010C, P18409); Maintenance of mitochondrial morphology protein 1 (MMM1, YLL006W, P41800); Mitochondrial distribution and morphology protein 34 (MDM34, YGL219C, P53083); Phosphatidate cytidylyltransferase, mitochondrial (TAM41, YGR046W, P53230); Protein UPS1, mitochondrial (UPS1, YLR193C, Q05776); Lysophosphatidic acid:oleoyl-CoA acyltransferase 1 (LOA1, YPR139C, Q06508); Mitochondrial distribution and morphology protein 12 (MDM12, YOL009C, Q92328)

Metabolites:
Coenzyme A; Glycerol 3-phosphate; Pyrophosphate; LPA(16:0/0:0); Cytidine triphosphate; Palmityl-CoA; Dihydroxyacetone phosphate; Cytidine monophosphate; NADPH; NADP; hexadec-2-enoyl-CoA; palmitoyl-CoA; hydron; water; phosphate; PA(16:0/16:1(9Z)); CL(16:0/18:0/18:1(9Z)/20:1(11Z)); 1-MLCL(0:0/16:0/16:0/16:0); 2-MLCL(16:0/16:0/16:0/0:0); CDP-DG(16:0/18:0); CDP-DG(18:1(9Z)/20:1(11Z)); PA(16:0/18:0); PGP(16:0/18:0); PG(16:0/18:0); Glycerone phosphate

Reactions of these enzymes among the pathway's metabolites:
1. PA(16:0/18:0) + Hydrogen Ion + Cytidine triphosphate => Pyrophosphate + CDP-DG(16:0/18:0); enzyme: Phosphatidate cytidylyltransferase (CDS1), Phosphatidate cytidylyltransferase, mitochondrial (TAM41)
2. CDP-DG(16:0/18:0) + Glycerol 3-phosphate => PGP(16:0/18:0) + Hydrogen Ion + Cytidine monophosphate; enzyme: CDP-diacylglycerol--glycerol-3-phosphate 3-phosphatidyltransferase (PGS1)
3. PGP(16:0/18:0) + Water => Phosphate + PG(16:0/18:0); enzyme: Phosphatidylglycerophosphatase GEP4, mitochondrial (GEP4)
4. PG(16:0/18:0) + CDP-DG(18:1(9Z)/20:1(11Z)) => Cytidine monophosphate + Hydrogen Ion + CL(16:0/18:0/18:1(9Z)/20:1(11Z)); enzyme: Cardiolipin synthase (CRD1)
5. CL(16:0/18:0/18:1(9Z)/20:1(11Z)) => 1-MLCL(0:0/16:0/16:0/16:0); enzyme: Cld1p (N1P9W4)
6. 2-MLCL(16:0/16:0/16:0/0:0) => CL(16:0/18:0/18:1(9Z)/20:1(11Z)); enzyme: Taz1p (N1NWI7)

Pathway: Cardiolipin Biosynthesis CL(16:0/18:0/18:1(9Z)/20:1(11Z)) (PW012599)